One subsystem of pseudomonas_carveme (bnsb-lab-iith/NAViFluX), a genome-scale metabolic model of an organism or community that the file does not name: 10 reactions and 3 genes.
The model file names no subsystems; reactions are grouped by the subsystem or pathway that their identifiers have in BiGG, VMH, KEGG or MetaCyc, so a group may be only a fragment of its pathway.

- H2O + NAD+ + Propanal → 2 H+ + NADH + Propionate (n-C3:0) in the cytosol. Aldehyde dehydrogenase  propanal  NAD, encoded by NP_253586.1.
- Aminoacetaldehyde C2H5NO + H2O + NAD+ → Glycine + 2 H+ + NADH in the cytosol. Aldehyde dehydrogenase  aminoacetaldehyde  NAD, encoded by NP_253586.1.
- H2O + S Methylmalonate semialdehyde + NAD+ → 2 H+ + Methylmalonate + NADH in the cytosol. Aldehyde dehydrogenase  methylmalonate semialdehyde  NAD, encoded by NP_253586.1.
- H2O + NAD+ + Pentanal → 2 H+ + NADH + Pentanoate in the cytosol. Aldehyde dehydrogenase  pentanal  NAD (EC 1.2.1.19, 1.2.1.24, 1.2.1.3), encoded by NP_253586.1.
- H2O + Hexanal + NAD+ → 2 H+ + Hexanoate (n-C6:0) + NADH in the cytosol. Aldehyde dehydrogenase  hexanal  NAD (EC 1.2.1.3, 1.2.1.36, 1.2.1.48, 1.2.1.5), encoded by NP_253586.1.
- Formamide + H2O → Formate + Ammonium in the cytosol. FORAMD (EC 3.5.1.49), no gene assigned.
- 2 Glyoxylate + H+ → 2 Hydroxy 3 oxopropanoate + CO2 in the cytosol. Glyoxalate carboligase (EC 4.1.1.47), encoded by NP_250798.1.
- (R)-Glycerate + NAD+ ⇌ 2 Hydroxy 3 oxopropanoate + H+ + NADH in the cytosol. 2 hydroxy 3 oxopropionate reductase  NAD (EC 1.1.1.60), encoded by NP_250267.1.
- 2-Inosose + ATP → ADP + Dihydroxyacetone phosphate + 2 H+ + Malonate semialdehyde in the cytosol. Inositol catabolic reactions  lumped, no gene assigned.
- Beta D glucose 6 phosphate ⇌ Beta D Glucose 1 phosphate in the cytosol. B phosphoglucomutase (EC 5.4.2.6), no gene assigned.

Subsystem: Carbohydrates and related molecules